A KEGG organism pathway
Organism: Paraburkholderia sp. SOS3 (Prokaryotes > Bacteria > Betaproteobacteria > Paraburkholderia)
Projected from a reference pathway through KEGG orthologs, so not all of it need apply to this organism.
Only part of this genome's gene assignments is listed here. (part 10 of 10)

Further reactions:
- Nicotinamide D-ribonucleotide <=> Nicotinate D-ribonucleotide. Nicotinamide D-ribonucleotide + H2O <=> Nicotinate D-ribonucleotide + Ammonia (R02322, EC 3.5.1.42). Catalysed by nicotinamide-nucleotide amidase: BTO02_17970, BTO02_29530.
- L-Rhamnofuranose <=> L-Rhamnono-1,4-lactone. L-Rhamnofuranose + NAD+ <=> L-Rhamnono-1,4-lactone + NADH + H+ (R03942, EC 1.1.1.173). Catalysed by L-rhamnose 1-dehydrogenase: BTO02_31830.
- L-Rhamnonate <=> 2-Dehydro-3-deoxy-L-rhamnonate. L-Rhamnonate <=> 2-Dehydro-3-deoxy-L-rhamnonate + H2O (R03774, EC 4.2.1.90). Catalysed by L-rhamnonate dehydratase: BTO02_31835.
- 2-Dehydro-3-deoxy-L-rhamnonate <=> 2,4-Diketo-3-deoxy-L-fuconate. 2-Dehydro-3-deoxy-L-rhamnonate + NAD+ <=> 2,4-Diketo-3-deoxy-L-fuconate + NADH + H+ (R11339, EC 1.1.1.401). Catalysed by 2-dehydro-3-deoxy-L-rhamnonate dehydrogenase (NAD+): BTO02_31840.
- 2,4-Diketo-3-deoxy-L-fuconate <=> (S)-Lactate. 2,4-Diketo-3-deoxy-L-fuconate + H2O <=> (S)-Lactate + Pyruvate (R10691, EC 3.7.1.26). Catalysed by 2,4-didehydro-3-deoxy-L-rhamnonate hydrolase: BTO02_05980, BTO02_20885.
- Deoxyuridine <=> dUMP. dUMP + H2O <=> Deoxyuridine + Orthophosphate (R02102, EC 3.1.3.5). Catalysed by 5'-nucleotidase: BTO02_02955; 5'/3'-nucleotidase: BTO02_12550.
- (R)-Lactaldehyde <=> Methylglyoxal. (R)-Lactaldehyde + NAD+ <=> Methylglyoxal + NADH + H+ (R02527, EC 1.1.1.79). Catalysed by glyoxylate/hydroxypyruvate reductase: BTO02_01955, BTO02_10175.
- (R)-S-Lactoylglutathione <=> Methylglyoxal. (R)-S-Lactoylglutathione <=> Glutathione + Methylglyoxal (R02530, EC 4.4.1.5). Catalysed by lactoylglutathione lyase: BTO02_03115.
- beta-D-Fructose 6-phosphate <=> alpha-D-Glucose 6-phosphate. alpha-D-Glucose 6-phosphate <=> beta-D-Fructose 6-phosphate (R02740, EC 5.3.1.9). Catalysed by glucose-6-phosphate isomerase: BTO02_12210.
- 2-Deoxy-D-ribose 5-phosphate <=> D-Glyceraldehyde 3-phosphate. 2-Deoxy-D-ribose 5-phosphate <=> D-Glyceraldehyde 3-phosphate + Acetaldehyde (R01066, EC 4.1.2.4). Catalysed by deoxyribose-phosphate aldolase: BTO02_05850, BTO02_32270.
- 2-Deoxy-D-ribose 5-phosphate <=> Deoxyribose. 2-Deoxy-D-ribose 5-phosphate + ADP <=> Deoxyribose + ATP (R02750, EC 2.7.1.15). Catalysed by ribokinase: BTO02_10670, BTO02_25120, BTO02_28910, BTO02_32255.
- 3-Oxoacyl-[acyl-carrier protein] <=> (3R)-3-Hydroxyacyl-[acyl-carrier protein]. (3R)-3-Hydroxyacyl-[acyl-carrier protein] + NADP+ <=> 3-Oxoacyl-[acyl-carrier protein] + NADPH + H+ (R02767, EC 1.1.1.100). Catalysed by 3-oxoacyl-[acyl-carrier protein] reductase: BTO02_00400, BTO02_02825, BTO02_04960, BTO02_06485, fabG, BTO02_14565, BTO02_15895, BTO02_24805, BTO02_24810, BTO02_26170, BTO02_27890, BTO02_28000, BTO02_31875.
- (3R)-3-Hydroxyacyl-[acyl-carrier protein] <=> trans-2,3-Dehydroacyl-[acyl-carrier protein]. (3R)-3-Hydroxyacyl-[acyl-carrier protein] <=> trans-2,3-Dehydroacyl-[acyl-carrier protein] + H2O (R10208, EC 4.2.1.59). Catalysed by 3-hydroxyacyl-[acyl-carrier-protein] dehydratase: BTO02_09845.
- UDP-N-acetylmuramoyl-L-alanine <=> UDP-N-acetylmuramoyl-L-alanyl-D-glutamate. ATP + UDP-N-acetylmuramoyl-L-alanine + D-Glutamate <=> ADP + Orthophosphate + UDP-N-acetylmuramoyl-L-alanyl-D-glutamate (R02783, EC 6.3.2.9). Catalysed by UDP-N-acetylmuramoylalanine--D-glutamate ligase: BTO02_18335.
- UDP-N-acetylmuramoyl-L-alanyl-gamma-D-glutamyl-L-lysine <=> UDPMurNAc(oyl-L-Ala-D-gamma-Glu-L-Lys-D-Ala-D-Ala). ATP + UDP-N-acetylmuramoyl-L-alanyl-gamma-D-glutamyl-L-lysine + D-Alanyl-D-alanine <=> ADP + Orthophosphate + UDPMurNAc(oyl-L-Ala-D-gamma-Glu-L-Lys-D-Ala-D-Ala) (R04573, EC 6.3.2.10). Catalysed by UDP-N-acetylmuramoyl-tripeptide--D-alanyl-D-alanine ligase: BTO02_18345.
- UDPMurNAc(oyl-L-Ala-D-gamma-Glu-L-Lys-D-Ala-D-Ala) <=> MurAc(oyl-L-Ala-D-gamma-Glu-L-Lys-D-Ala-D-Ala)-diphospho-undecaprenol. UDPMurNAc(oyl-L-Ala-D-gamma-Glu-L-Lys-D-Ala-D-Ala) + di-trans,poly-cis-Undecaprenyl phosphate <=> UMP + MurAc(oyl-L-Ala-D-gamma-Glu-L-Lys-D-Ala-D-Ala)-diphospho-undecaprenol (R05629, EC 2.7.8.13). Catalysed by phospho-N-acetylmuramoyl-pentapeptide-transferase: BTO02_18340.
- MurAc(oyl-L-Ala-D-gamma-Glu-L-Lys-D-Ala-D-Ala)-diphospho-undecaprenol <=> Undecaprenyl-diphospho-N-acetylmuramoyl-(N-acetylglucosamine)-L-alanyl-gamma-D-glutamyl-L-lysyl-D-alanyl-D-alanine. MurAc(oyl-L-Ala-D-gamma-Glu-L-Lys-D-Ala-D-Ala)-diphospho-undecaprenol + UDP-N-acetyl-alpha-D-glucosamine <=> Undecaprenyl-diphospho-N-acetylmuramoyl-(N-acetylglucosamine)-L-alanyl-gamma-D-glutamyl-L-lysyl-D-alanyl-D-alanine + UDP (R05662, EC 2.4.1.227). Catalysed by UDP-N-acetylglucosamine--N-acetylmuramyl-(pentapeptide) pyrophosphoryl-undecaprenol N-acetylglucosamine transferase: BTO02_18325.
- XTP <=> Xanthosine 5'-phosphate. XTP + H2O <=> Xanthosine 5'-phosphate + Diphosphate (R02720, EC 3.6.1.66). Catalysed by XTP/dITP diphosphohydrolase: BTO02_16070.
- Pantetheine <=> Pantetheine 4'-phosphate. ATP + Pantetheine <=> ADP + Pantetheine 4'-phosphate (R02971, EC 2.7.1.33). Catalysed by type III pantothenate kinase: BTO02_02230.
- UDP-N-acetylmuramoyl-L-alanine <=> UDP-N-acetylmuramate. ATP + UDP-N-acetylmuramate + L-Alanine <=> ADP + Orthophosphate + UDP-N-acetylmuramoyl-L-alanine (R03193, EC 6.3.2.8). Catalysed by UDP-N-acetylmuramate--alanine ligase: BTO02_18320.
- 4-Trimethylammoniobutanal <=> 4-Trimethylammoniobutanoate. 4-Trimethylammoniobutanal + NAD+ + H2O <=> 4-Trimethylammoniobutanoate + NADH + H+ (R03283, EC 1.2.1.3). Catalysed by aldehyde dehydrogenase (NAD+): BTO02_05855, BTO02_06860, BTO02_07740, BTO02_07880, BTO02_10215, BTO02_10260, BTO02_10455, BTO02_17310, BTO02_21265, BTO02_27055, BTO02_32265.
- 2-Carboxy-2,5-dihydro-5-oxofuran-2-acetate <=> 3-Carboxy-cis,cis-muconate (R03307, EC 5.5.1.2). Catalysed by 3-carboxy-cis,cis-muconate cycloisomerase: BTO02_19480.
- (R)-3-(4-Hydroxyphenyl)lactate <=> 3-(4-Hydroxyphenyl)pyruvate. (R)-3-(4-Hydroxyphenyl)lactate + NAD+ <=> 3-(4-Hydroxyphenyl)pyruvate + NADH + H+ (R03337, EC 1.1.1.237). Catalysed by hydroxycarboxylate dehydrogenase B: BTO02_06355.
- (R)-3-(4-Hydroxyphenyl)lactate <=> 3-(4-Hydroxyphenyl)pyruvate. (R)-3-(4-Hydroxyphenyl)lactate + NADP+ <=> 3-(4-Hydroxyphenyl)pyruvate + NADPH + H+ (R03339, EC 1.1.1.237). Catalysed by hydroxycarboxylate dehydrogenase B: BTO02_06355.
- 2-Carboxy-2,5-dihydro-5-oxofuran-2-acetate <=> 2-Oxo-2,3-dihydrofuran-5-acetate. 2-Carboxy-2,5-dihydro-5-oxofuran-2-acetate <=> 2-Oxo-2,3-dihydrofuran-5-acetate + CO2 (R03470, EC 4.1.1.44). Catalysed by 4-carboxymuconolactone decarboxylase: BTO02_12635, BTO02_17305, BTO02_25455, BTO02_31895.
- 3'-AMP <=> Adenosine. 3'-AMP + H2O <=> Adenosine + Orthophosphate (R01562, EC 3.1.3.6). Catalysed by 5'/3'-nucleotidase: BTO02_12550.
- 3'-UMP <=> Uridine. 3'-UMP + H2O <=> Uridine + Orthophosphate (R01877, EC 3.1.3.6). Catalysed by 5'/3'-nucleotidase: BTO02_12550.
- Cyanate <=> Carbamate. Cyanate + H+ + HCO3- <=> CO2 + Carbamate (R03546, EC 4.2.1.104). Catalysed by cyanate lyase: BTO02_29475.
- Carbamate <=> Carbamoyl phosphate. ATP + Carbamate <=> ADP + Carbamoyl phosphate (R01395, EC 2.7.2.2, 6.3.5.5). Catalysed by carbamate kinase: BTO02_28805; carbamoyl-phosphate synthase large subunit: BTO02_15010; carbamoyl-phosphate synthase small subunit: BTO02_15015.
- D-Allose 6-phosphate <=> D-Allulose 6-phosphate (R09030, EC 5.3.1.6). Catalysed by ribose 5-phosphate isomerase B: BTO02_32585.
- L-Selenocysteine <=> L-Alanine + Hydrogen selenide. L-Selenocysteine + Reduced acceptor <=> Hydrogen selenide + L-Alanine + Acceptor (R03599, EC 4.4.1.16). Catalysed by cysteine desulfurase / selenocysteine lyase: BTO02_30570.
- Hydrogen selenide <=> Selenophosphoric acid. ATP + Hydrogen selenide + H2O <=> AMP + Selenophosphoric acid + Orthophosphate (R03595, EC 2.7.9.3). Catalysed by selenide, water dikinase: BTO02_32365.
- Selenophosphoric acid <=> L-Selenocysteinyl-tRNA(Sec). L-Seryl-tRNA(Sec) + Selenophosphoric acid <=> L-Selenocysteinyl-tRNA(Sec) + Orthophosphate (R08219, EC 2.9.1.1). Catalysed by L-seryl-tRNA(Ser) seleniumtransferase: BTO02_24770.
- Glutaminyl-tRNA <=> L-Glutamine. ATP + L-Glutamine + tRNA(Gln) <=> AMP + Diphosphate + Glutaminyl-tRNA (R03652, EC 6.1.1.18). Catalysed by glutaminyl-tRNA synthetase: BTO02_14835.
- Phylloquinone <=> Phylloquinol. Phylloquinone + NADH + H+ <=> Phylloquinol + NAD+ (R03816, EC 1.6.5.2). Catalysed by NAD(P)H dehydrogenase (quinone): BTO02_06395; NAD(P)H dehydrogenase (quinone): BTO02_08370.
- Glutaminyl-tRNA <=> L-Glutamyl-tRNA(Gln). Glutaminyl-tRNA + L-Glutamate + Orthophosphate + ADP <=> L-Glutamyl-tRNA(Gln) + L-Glutamine + ATP + H2O (R03905, EC 6.3.5.7). Catalysed by aspartyl-tRNA(Asn)/glutamyl-tRNA(Gln) amidotransferase subunit A: BTO02_01255, BTO02_15830, BTO02_19555, BTO02_23455, BTO02_29000, BTO02_32110, BTO02_32120, BTO02_32930; aspartyl-tRNA(Asn)/glutamyl-tRNA(Gln) amidotransferase subunit B: gatB (BTO02_01260); aspartyl-tRNA(Asn)/glutamyl-tRNA(Gln) amidotransferase subunit C: BTO02_01250.
- 3'-CMP <=> Cytidine. 3'-CMP + H2O <=> Cytidine + Orthophosphate (R02370, EC 3.1.3.6). Catalysed by 5'/3'-nucleotidase: BTO02_12550.
- 2-Hydroxyglutarate <=> 2-Hydroxyglutaryl-CoA. Acetyl-CoA + 2-Hydroxyglutarate <=> Acetate + 2-Hydroxyglutaryl-CoA (R04000, EC 2.8.3.12). Catalysed by glutaconate CoA-transferase, subunit A: BTO02_33025; glutaconate CoA-transferase, subunit B: BTO02_33020.
- 3-Hydroxyisovaleryl-CoA <=> 3-Methylcrotonyl-CoA. 3-Hydroxyisovaleryl-CoA <=> 3-Methylcrotonyl-CoA + H2O (R04137, EC 4.2.1.17). Catalysed by enoyl-CoA hydratase: BTO02_18420.
- 2-Aminoethylphosphonate <=> Phosphonoacetaldehyde. 2-Aminoethylphosphonate + Pyruvate <=> Phosphonoacetaldehyde + L-Alanine (R04152, EC 2.6.1.37). Catalysed by 2-aminoethylphosphonate-pyruvate transaminase: BTO02_27445, BTO02_27700.
- (2S,3S)-3-Hydroxy-2-methylbutanoyl-CoA <=> 2-Methylbut-2-enoyl-CoA. (2S,3S)-3-Hydroxy-2-methylbutanoyl-CoA <=> 2-Methylbut-2-enoyl-CoA + H2O (R04204, EC 4.2.1.17). Catalysed by enoyl-CoA hydratase: BTO02_18420.
- 2-Methylbut-2-enoyl-CoA <=> (S)-2-Methylbutanoyl-CoA. (S)-2-Methylbutanoyl-CoA + Acceptor <=> 2-Methylbut-2-enoyl-CoA + Reduced acceptor (R03172, EC 1.3.8.1, 1.3.8.7). Catalysed by butyryl-CoA dehydrogenase: BTO02_02000; acyl-CoA dehydrogenase: BTO02_14275, BTO02_26495.
- 2-Pyrone-4,6-dicarboxylate <=> (1E)-4-Oxobut-1-ene-1,2,4-tricarboxylate. 2-Pyrone-4,6-dicarboxylate + H2O <=> (1E)-4-Oxobut-1-ene-1,2,4-tricarboxylate (R04277, EC 3.1.1.57). Catalysed by 2-pyrone-4,6-dicarboxylate lactonase: BTO02_05925, BTO02_23040.
- O-1-Alk-1-enyl-2-acyl-sn-glycero-3-phosphoethanolamine <=> 1-Alkenyl-2-acylglycerol. O-1-Alk-1-enyl-2-acyl-sn-glycero-3-phosphoethanolamine + H2O <=> 1-Alkenyl-2-acylglycerol + Ethanolamine phosphate (R07381, EC 3.1.4.3). Catalysed by phospholipase C: BTO02_04910, BTO02_06285, BTO02_16550, BTO02_23805, BTO02_26965, BTO02_29415, BTO02_30705, BTO02_31115.
- O-1-Alk-1-enyl-2-acyl-sn-glycero-3-phosphoethanolamine <=> 2-Acyl-1-(1-alkenyl)-sn-glycero-3-phosphate. O-1-Alk-1-enyl-2-acyl-sn-glycero-3-phosphoethanolamine + H2O <=> 2-Acyl-1-(1-alkenyl)-sn-glycero-3-phosphate + Ethanolamine (R07385, EC 3.1.4.4). Catalysed by phospholipase D1/2: BTO02_10830.
- 4-Carboxy-4-hydroxy-2-oxoadipate <=> (1E)-4-Oxobut-1-ene-1,2,4-tricarboxylate. 4-Carboxy-4-hydroxy-2-oxoadipate <=> (1E)-4-Oxobut-1-ene-1,2,4-tricarboxylate + H2O (R04478, EC 4.2.1.83). Catalysed by 4-oxalomesaconate hydratase: BTO02_25300.
- Phenylpropanoate <=> cis-3-(Carboxy-ethyl)-3,5-cyclo-hexadiene-1,2-diol. Phenylpropanoate + Oxygen + NADH + H+ <=> cis-3-(Carboxy-ethyl)-3,5-cyclo-hexadiene-1,2-diol + NAD+ (R06782, EC 1.14.12.19). Catalysed by 3-phenylpropionate/trans-cinnamate dioxygenase ferredoxin reductase component: BTO02_26020.
- 5-Hydroxyindoleacetaldehyde <=> 5-Hydroxyindoleacetate. 5-Hydroxyindoleacetaldehyde + NAD+ + H2O <=> 5-Hydroxyindoleacetate + H+ + NADH (R04903, EC 1.2.1.3). Catalysed by aldehyde dehydrogenase (NAD+): BTO02_05855, BTO02_06860, BTO02_07740, BTO02_07880, BTO02_10215, BTO02_10260, BTO02_10455, BTO02_17310, BTO02_21265, BTO02_27055, BTO02_32265.
- L-Selenocystathionine <=> Selenohomocysteine. L-Selenocystathionine + H2O <=> Selenohomocysteine + Ammonia + Pyruvate (R04941, EC 4.4.1.13). Catalysed by cysteine-S-conjugate beta-lyase: BTO02_12450.
- Selenohomocysteine <=> L-Selenomethionine. Selenohomocysteine + 5-Methyltetrahydropteroyltri-L-glutamate <=> L-Selenomethionine + Tetrahydropteroyltri-L-glutamate (R09365, EC 2.1.1.13, 2.1.1.14). Catalysed by 5-methyltetrahydrofolate--homocysteine methyltransferase: BTO02_02170, BTO02_02175; 5-methyltetrahydropteroyltriglutamate--homocysteine methyltransferase: BTO02_31055.
- L-Selenomethionine <=> Selenomethionyl-tRNA(Met). ATP + L-Selenomethionine + tRNA(Met) <=> AMP + Diphosphate + Selenomethionyl-tRNA(Met) (R04773, EC 6.1.1.10). Catalysed by methionyl-tRNA synthetase: BTO02_07790, BTO02_32705.
- Guanosine 3'-phosphate <=> Guanosine. Guanosine 3'-phosphate + H2O <=> Guanosine + Orthophosphate (R02148, EC 3.1.3.6). Catalysed by 5'/3'-nucleotidase: BTO02_12550.
- trans-3-Chloroacrylic acid <=> trans-3-Chloroallyl aldehyde. trans-3-Chloroallyl aldehyde + H2O <=> trans-3-Chloroacrylic acid + 2 H+ (R05237, EC 1.2.1.3). Catalysed by aldehyde dehydrogenase (NAD+): BTO02_05855, BTO02_06860, BTO02_07740, BTO02_07880, BTO02_10215, BTO02_10260, BTO02_10455, BTO02_17310, BTO02_21265, BTO02_27055, BTO02_32265.
- trans-3-Chloroallyl aldehyde <=> trans-3-Chloro-2-propene-1-ol. trans-3-Chloro-2-propene-1-ol + NAD+ <=> trans-3-Chloroallyl aldehyde + NADH + H+ (R05233, EC 1.1.1.1). Catalysed by S-(hydroxymethyl)glutathione dehydrogenase / alcohol dehydrogenase: BTO02_03615; alcohol dehydrogenase, propanol-preferring: BTO02_06045, BTO02_21470.
- trans-3-Chloro-2-propene-1-ol <=> trans-1,3-Dichloropropene. trans-1,3-Dichloropropene + H2O <=> trans-3-Chloro-2-propene-1-ol + Hydrochloric acid (R05367, EC 3.8.1.5). Catalysed by haloalkane dehalogenase: BTO02_09990.
- cis-3-Chloroacrylic acid <=> cis-3-Chloroallyl aldehyde. cis-3-Chloroallyl aldehyde + H2O <=> cis-3-Chloroacrylic acid + 2 H+ (R05238, EC 1.2.1.3). Catalysed by aldehyde dehydrogenase (NAD+): BTO02_05855, BTO02_06860, BTO02_07740, BTO02_07880, BTO02_10215, BTO02_10260, BTO02_10455, BTO02_17310, BTO02_21265, BTO02_27055, BTO02_32265.
- cis-3-Chloroallyl aldehyde <=> cis-3-Chloro-2-propene-1-ol. cis-3-Chloro-2-propene-1-ol + NAD+ <=> cis-3-Chloroallyl aldehyde + NADH + H+ (R05234, EC 1.1.1.1). Catalysed by S-(hydroxymethyl)glutathione dehydrogenase / alcohol dehydrogenase: BTO02_03615; alcohol dehydrogenase, propanol-preferring: BTO02_06045, BTO02_21470.
- cis-3-Chloro-2-propene-1-ol <=> cis-1,3-Dichloropropene. cis-1,3-Dichloropropene + H2O <=> cis-3-Chloro-2-propene-1-ol + Hydrochloric acid (R05368, EC 3.8.1.5). Catalysed by haloalkane dehalogenase: BTO02_09990.
- Chloroacetic acid <=> Chloroacetaldehyde. Chloroacetaldehyde + NAD+ + H2O <=> Chloroacetic acid + NADH + H+ (R05286, EC 1.2.1.3). Catalysed by aldehyde dehydrogenase (NAD+): BTO02_05855, BTO02_06860, BTO02_07740, BTO02_07880, BTO02_10215, BTO02_10260, BTO02_10455, BTO02_17310, BTO02_21265, BTO02_27055, BTO02_32265.
- 2-Chloroethanol <=> 1,2-Dichloroethane. 1,2-Dichloroethane + H2O <=> 2-Chloroethanol + Hydrochloric acid (R05284, EC 3.8.1.5). Catalysed by haloalkane dehalogenase: BTO02_09990.
- Chloroacetic acid <=> Glycolate. Chloroacetic acid + H2O <=> Glycolate + Hydrochloric acid (R05287, EC 3.8.1.2, 3.8.1.3). Catalysed by 2-haloacid dehalogenase: BTO02_05620, BTO02_10220, BTO02_25815, BTO02_30520; haloacetate dehalogenase: BTO02_01920, BTO02_04335, BTO02_26125.
- cis-2-Chloro-4-carboxymethylenebut-2-en-1,4-olide <=> 2-Chloromaleylacetate. cis-2-Chloro-4-carboxymethylenebut-2-en-1,4-olide + H2O <=> 2-Chloromaleylacetate (R05511, EC 3.1.1.45). Catalysed by carboxymethylenebutenolidase: BTO02_01535, BTO02_20250.
- Biuret <=> Urea-1-carboxylate. Biuret + H2O <=> Urea-1-carboxylate + Ammonia (R05563, EC 3.5.1.84). Catalysed by biuret amidohydrolase: BTO02_25570.
- D-Arabitol <=> D-Xylulose. D-Arabitol + NAD+ <=> D-Xylulose + NADH + H+ (R05604, EC 1.1.1.11). Catalysed by D-arabinitol 4-dehydrogenase: BTO02_03735.
- Cobalt-precorrin 3 <=> Cobalt-precorrin 4. Cobalt-precorrin 3 + S-Adenosyl-L-methionine <=> Cobalt-precorrin 4 + S-Adenosyl-L-homocysteine (R05809, EC 2.1.1.131). Catalysed by cobalt-precorrin 5A hydrolase / cobalt-factor III methyltransferase / precorrin-3B C17-methyltransferase: BTO02_29915.
- D-Sorbitol <=> Sorbitol 6-phosphate. Protein N(pi)-phospho-L-histidine + D-Sorbitol <=> Protein histidine + Sorbitol 6-phosphate (R05820, EC 2.7.1.198). Catalysed by glucitol/sorbitol PTS system EIIA component: BTO02_16590; glucitol/sorbitol PTS system EIIB component: BTO02_16595; glucitol/sorbitol PTS system EIIC component: BTO02_16600.
- L-Allothreonine <=> Glycine. L-Allothreonine <=> Glycine + Acetaldehyde (R06171, EC 4.1.2.48). Catalysed by threonine aldolase: BTO02_14785, BTO02_32730.
- (R,R)-Tartaric acid <=> 2-Hydroxy-3-oxosuccinate. (R,R)-Tartaric acid + NAD+ <=> 2-Hydroxy-3-oxosuccinate + NADH + H+ (R06180, EC 1.1.1.93). Catalysed by tartrate dehydrogenase/decarboxylase / D-malate dehydrogenase: BTO02_03295, BTO02_10160.
- 4-Fluoromuconolactone <=> 2-Maleylacetate. 4-Fluoromuconolactone + H2O <=> 2-Maleylacetate + Hydrofluoric acid (R08121, EC 3.1.1.45). Catalysed by carboxymethylenebutenolidase: BTO02_01535, BTO02_20250.
- Ethanol <=> Acetaldehyde. Ethanol + Ubiquinone <=> Acetaldehyde + Ubiquinol (R09479, EC 1.1.5.5). Catalysed by alcohol dehydrogenase (quinone), cytochrome c subunit: BTO02_08210, BTO02_30925.
- 1D-chiro-Inositol <=> 1-Keto-D-chiro-inositol. 1D-chiro-Inositol + NAD+ <=> 1-Keto-D-chiro-inositol + NADH + H+ (R09951, EC 1.1.1.369). Catalysed by myo-inositol 2-dehydrogenase / D-chiro-inositol 1-dehydrogenase: BTO02_14715, BTO02_14720.
- Linamarin <=> Acetone cyanohydrin. Linamarin + H2O <=> Acetone cyanohydrin + beta-D-Glucose (R10040, EC 3.2.1.21). Catalysed by beta-glucosidase: BTO02_29095; beta-glucosidase: BTO02_28250.
- 2-Dehydro-3-deoxy-L-fuconate <=> 2,4-Diketo-3-deoxy-L-fuconate. 2-Dehydro-3-deoxy-L-fuconate + NAD+ <=> 2,4-Diketo-3-deoxy-L-fuconate + NADH + H+ (R10690, EC 1.1.1.434). Catalysed by 2-dehydro-3-deoxy-L-fuconate 4-dehydrogenase: BTO02_20890.
- L-Rhamnose <=> L-Rhamnono-1,4-lactone. L-Rhamnose + NADP+ <=> L-Rhamnono-1,4-lactone + NADPH + H+ (R10788, EC 1.1.1.377, 1.1.1.378). Catalysed by L-rhamnose 1-dehydrogenase: BTO02_31830.
- L-Allothreonine <=> L-2-Amino-3-oxobutanoic acid. L-Allothreonine + NADP+ <=> L-2-Amino-3-oxobutanoic acid + NADPH + H+ (R10851, EC 1.1.1.381). Catalysed by 3-hydroxy acid dehydrogenase / malonic semialdehyde reductase: BTO02_17095.
- (S)-2-Aminobutanoate <=> 2-Oxobutanoate. (S)-2-Aminobutanoate + 2-Oxoglutarate <=> 2-Oxobutanoate + L-Glutamate (R10991, EC 2.6.1.42). Catalysed by branched-chain amino acid aminotransferase: BTO02_03490.
- (S)-2-Aminobutanoate <=> gamma-L-Glutamyl-L-2-aminobutyrate. ATP + L-Glutamate + (S)-2-Aminobutanoate <=> ADP + Orthophosphate + gamma-L-Glutamyl-L-2-aminobutyrate (R10993, EC 6.3.2.2). Catalysed by glutamate---cysteine ligase: BTO02_00775, BTO02_02375.
- gamma-L-Glutamyl-L-2-aminobutyrate <=> Ophthalmate. ATP + gamma-L-Glutamyl-L-2-aminobutyrate + Glycine <=> ADP + Orthophosphate + Ophthalmate (R10994, EC 6.3.2.3). Catalysed by glutathione synthase: BTO02_02380.
- L-Rhamnose <=> L-Rhamnono-1,4-lactone. L-Rhamnose + NAD+ <=> L-Rhamnono-1,4-lactone + NADH + H+ (R10995, EC 1.1.1.378). Catalysed by L-rhamnose 1-dehydrogenase: BTO02_31830.
- H. pylori KDO2-lipid IVA <=> Stearoyl-KDO2-lipid IVA. Octadecanoyl-[acyl-carrier protein] + H. pylori KDO2-lipid IVA <=> Stearoyl-KDO2-lipid IVA + Acyl-carrier protein (R12193, EC 2.3.1.-). Catalysed by Kdo2-lipid IVA lauroyltransferase/acyltransferase: BTO02_01375.
- Daidzin <=> Daidzein. Daidzin + H2O <=> Daidzein + beta-D-Glucose (R13051, EC 3.2.1.21). Catalysed by beta-glucosidase: BTO02_29095; beta-glucosidase: BTO02_28250.
- Acyl-[acyl-carrier protein] + Malonyl-[acyl-carrier protein] <=> 3-Oxoacyl-[acyl-carrier protein] + CO2 + Acyl-carrier protein (R02768, EC 2.3.1.179, 2.3.1.41). Catalysed by 3-oxoacyl-[acyl-carrier-protein] synthase I: BTO02_15885, BTO02_15905; 3-oxoacyl-[acyl-carrier-protein] synthase II: BTO02_15245, BTO02_15890.
- 1,3,4,6-Tetrachloro-1,4-cyclohexadiene + H2O <=> 2,4,5-Trichloro-2,5-cyclohexadiene-1-ol + Hydrochloric acid (R05369, EC 3.8.1.5). Catalysed by haloalkane dehalogenase: BTO02_09990.
- 2,4,5-Trichloro-2,5-cyclohexadiene-1-ol + H2O <=> 2,5-Dichloro-2,5-cyclohexadiene-1,4-diol + Hydrochloric acid (R05370, EC 3.8.1.5). Catalysed by haloalkane dehalogenase: BTO02_09990.

Other genes on the map:
- BTO02_18705: ubiquinol-cytochrome c reductase iron-sulfur subunit [K00411; EC 7.1.1.8]
- BTO02_18695: cytochrome c1 [K00413]
- BTO02_02560: cyd operon protein YbgT [K00424; EC 7.1.1.7]
- BTO02_04120: acyl-CoA desaturase [K00507; EC 1.14.19.1]
- BTO02_00490: F0F1 ATP synthase subunit B [K02109]
- BTO02_00480: F0F1 ATP synthase subunit alpha [K02111; EC 7.1.2.2, 7.2.2.1]
- BTO02_28610: F0F1 ATP synthase subunit alpha [K02111; EC 7.1.2.2, 7.2.2.1]
- BTO02_00470: F0F1 ATP synthase subunit beta [K02112; EC 7.1.2.2, 7.2.2.1]
- BTO02_28645: F0F1 ATP synthase subunit beta [K02112; EC 7.1.2.2, 7.2.2.1]
- BTO02_00485: F0F1 ATP synthase subunit delta [K02113]
- BTO02_00465: F0F1 ATP synthase subunit epsilon [K02114]
- BTO02_28640: F0F1 ATP synthase subunit epsilon [K02114]
- BTO02_02470: cytochrome c oxidase subunit I [K02274; EC 7.1.1.9]
- BTO02_02845: cytochrome C oxidase subunit I [K02274; EC 7.1.1.9]
- BTO02_10920: cytochrome c oxidase subunit I [K02274; EC 7.1.1.9]
- BTO02_02850: cytochrome C oxidase subunit II [K02275; EC 7.1.1.9]
- BTO02_10915: cytochrome c oxidase subunit II [K02275; EC 7.1.1.9]
- BTO02_12825: hypothetical protein [K02275; EC 7.1.1.9]
- BTO02_02485: cytochrome c oxidase subunit 3 [K02276; EC 7.1.1.9]
- BTO02_10925: heme-copper oxidase subunit III [K02276; EC 7.1.1.9]
- BTO02_32260: ribose ABC transporter [K02431; EC 5.1.3.29]
- BTO02_07070: lipopolysaccharide heptosyltransferase I [K02841; EC 2.4.99.23]
- BTO02_07240: lipopolysaccharide heptosyltransferase I [K02841; EC 2.4.99.23]
- BTO02_16200: lipopolysaccharide heptosyltransferase I [K02841; EC 2.4.99.23]
- BTO02_03480: lipopolysaccharide heptosyltransferase II [K02843; EC 2.4.99.24]
- BTO02_18355: cell division protein [K03587; EC 3.4.16.4]
- BTO02_26685: cell division protein [K03587; EC 3.4.16.4]
- BTO02_18040: monofunctional biosynthetic peptidoglycan transglycosylase [K03814; EC 2.4.99.28]
- BTO02_11315: FAD-dependent oxidoreductase [K03885; EC 1.6.5.9]
- BTO02_20255: FAD-dependent oxidoreductase [K03885; EC 1.6.5.9]
- BTO02_10530: penicillin-binding protein [K05366; EC 2.4.99.28, 3.4.16.4]
- BTO02_18940: penicillin-binding protein [K05366; EC 2.4.99.28, 3.4.16.4]
- BTO02_01230: penicillin-binding protein 2 [K05515; EC 3.4.16.4]
- BTO02_02275: peptidase [K07258; EC 3.4.16.4]
- BTO02_03545: D-alanyl-D-alanine carboxypeptidase\/D-alanyl-D-alanine-endopeptidase [K07259; EC 3.4.16.4, 3.4.21.-]
- BTO02_01875: N-acylglucosamine 2-epimerase [K29027; EC 5.3.1.7]

Name of this pathway: Metabolic pathways - Paraburkholderia sp. SOS3
KEGG pathway para01100

Modules complete in this genome:
- Valine/isoleucine biosynthesis, pyruvate => valine / 2-oxobutanoate => isoleucine (M00019)
- Serine biosynthesis, glycerate-3P => serine (M00020)
- Shikimate pathway, phosphoenolpyruvate + erythrose-4P => chorismate (M00022)
- Tryptophan biosynthesis, chorismate => tryptophan (M00023)
- Phenylalanine biosynthesis, chorismate => phenylpyruvate => phenylalanine (M00024)
- Tyrosine biosynthesis, chorismate => HPP => tyrosine (M00025)
- GABA (gamma-Aminobutyrate) shunt (M00027)
- Riboflavin biosynthesis, plants and bacteria, GTP => riboflavin/FMN/FAD (M00125)
- Tetrahydrofolate biosynthesis, GTP => THF (M00126)
- Fumarate reductase, prokaryotes (M00150)
- Histidine biosynthesis, PRPP => histidine (M00026)
- Ornithine biosynthesis, glutamate => ornithine (M00028)
- De novo purine biosynthesis, PRPP + glutamine => IMP (M00048)
- Adenine ribonucleotide biosynthesis, IMP => ADP,ATP (M00049)
- Guanine ribonucleotide biosynthesis, IMP => GDP,GTP (M00050)
- Pyrimidine ribonucleotide biosynthesis, UMP => UDP/UTP,CDP/CTP (M00052)
- Deoxyribonucleotide biosynthesis, ADP/GDP/CDP/UDP => dATP/dGTP/dCTP/dUTP (M00053)
- beta-Oxidation, acyl-CoA synthesis (M00086)
- CMP-KDO biosynthesis, ribulose-5P => CMP-KDO (M00063)
- ADP-LDmanHep biosynthesis, sedoheptulose-7P => ADP-LDmanHep (M00064)
- Cytochrome bd ubiquinol oxidase (M00153)
- Histidine degradation, histidine => N-formiminoglutamate => glutamate (M00045)
- NADH:quinone oxidoreductase, prokaryotes (M00144)
- Succinate dehydrogenase, prokaryotes (M00149)
- Citrate cycle, first carbon oxidation, oxaloacetate => 2-oxoglutarate (M00010)
- Citrate cycle, second carbon oxidation, 2-oxoglutarate => oxaloacetate (M00011)
- Glyoxylate cycle (M00012)
- Glycolysis, core module involving three-carbon compounds (M00002)
- Gluconeogenesis, oxaloacetate => fructose-6P (M00003)
- Pentose phosphate pathway (Pentose phosphate cycle) (M00004)
- PRPP biosynthesis, ribose-5P => PRPP (M00005)
- Pentose phosphate pathway, oxidative phase, glucose-6P => ribulose-5P (M00006)
- Glycolysis (Embden-Meyerhof pathway), glucose => pyruvate (M00001)
- NAD biosynthesis, aspartate => quinolinate => NAD (M00115)
- Ubiquinone biosynthesis, prokaryotes, chorismate (+ polyprenyl-PP) => ubiquinol (M00117)
- Glutathione biosynthesis, glutamate => glutathione (M00118)
- Pantothenate biosynthesis, valine/L-aspartate => pantothenate (M00119)
- Pentose phosphate pathway, non-oxidative phase, fructose-6P => ribose-5P (M00007)
- Entner-Doudoroff pathway, glucose-6P => glyceraldehyde-3P + pyruvate (M00008)
- Citrate cycle (TCA cycle, Krebs cycle) (M00009)
- Proline biosynthesis, glutamate => proline (M00015)
- Lysine biosynthesis, succinyl-DAP pathway, aspartate => lysine (M00016)
- Threonine biosynthesis, aspartate => homoserine => threonine (M00018)
- Coenzyme A biosynthesis, pantothenate => CoA (M00120)
- Heme biosynthesis, plants and bacteria, glutamate => heme (M00121)
- Cobalamin biosynthesis, cobyrinate a,c-diamide => cobalamin (M00122)
- Biotin biosynthesis, pimeloyl-ACP/CoA => biotin (M00123)
- Cytochrome bc1 complex respiratory unit (M00151)
- Cytochrome c oxidase, prokaryotes (M00155)
- UDP-Glc biosynthesis, Glc => UDP-Glc (M00549)
- Galactonate degradation, De Ley-Doudoroff pathway, galactonate => glycerate-3P (M00552)
- Glycine cleavage system (M00621)
- Assimilatory nitrate reduction, nitrate => ammonia (M00531)
- Trehalose biosynthesis, D-glucose-1P => trehalose (M00565)
- Isoleucine biosynthesis, threonine => 2-oxobutanoate => isoleucine (M00570)
- F-type ATPase, prokaryotes and chloroplasts (M00157)
- Phosphate acetyltransferase-acetate kinase pathway, acetyl-CoA => acetate (M00579)
- Leucine biosynthesis, 2-oxoisovalerate => 2-oxoisocaproate (M00432)
- Fatty acid biosynthesis, elongation (M00083)
- CAM (Crassulacean acid metabolism), dark (M00168)
- Pyruvate oxidation, pyruvate => acetyl-CoA (M00307)
- beta-Oxidation (M00087)
- Phosphatidylcholine (PC) biosynthesis, PE => PC (M00091)
- Phosphatidylethanolamine (PE) biosynthesis, PA => PS => PE (M00093)
- Reductive pentose phosphate cycle (Calvin cycle) (M00165)
- Arginine biosynthesis, ornithine => arginine (M00844)
- dTDP-L-Rha biosynthesis, Glc-1P => dTDP-L-Rha (M00793)
- Glycogen biosynthesis, glucose-1P => glycogen/starch (M00854)
- Arginine succinyltransferase pathway, arginine => glutamate (M00879)
- Lipoic acid biosynthesis, plants and bacteria, octanoyl-ACP => dihydrolipoyl-E2/H (M00881)
- Molybdenum cofactor biosynthesis, GTP => molybdenum cofactor (M00880)
- Pyrimidine deoxyribonucleotide biosynthesis, UDP => dTTP (M00938)
- Hydroxyproline degradation, trans-4-hydroxy-L-proline => 2-oxoglutarate (M00948)
- Proline degradation, proline => glutamate (M00970)
- Guanine ribonucleotide degradation, GMP => Urate (M00959)
- Cobalamin biosynthesis, aerobic, uroporphyrinogen III => precorrin 2 => cobyrinate a,c-diamide (M00925)
- UDP-GlcNAc biosynthesis, prokaryotes, Fru-6P => UDP-GlcNAc (M00909)
- Adenine ribonucleotide degradation, AMP => Urate (M00958)
- Ectoine degradation, ectoine => aspartate (M00919)
- UDP-MurNAc biosynthesis, Fru-6P => UDP-MurNAc (M00995)
- GDP-L-Fuc biosynthesis, GDP-Man => GDP-L-Fuc (M01016)
- PreQ1 biosynthesis, GTP => 7-Aminomethyl-7-deazaguanine (M00988)
- UDP-ManNAcA biosynthesis, UDP-GlcNAc => UDP-ManNAcA (M01014)
- UDP-MurNAc biosynthesis, anhMurNAc => UDP-MurNAc (M00996)
- Methylcitrate cycle (M00982)
- GDP-Man biosynthesis, Fru-6P => GDP-Man (M01000)
- GDP-6-deoxy-Tal biosynthesis, GDP-Man => GDP-6-deoxy-Tal (M01019)

Related pathways:
- Glycolysis / Gluconeogenesis; Citrate cycle (TCA cycle); Pentose phosphate pathway; Pentose and glucuronate interconversions; Fructose and mannose metabolism; Galactose metabolism; Ascorbate and aldarate metabolism; Fatty acid biosynthesis; Fatty acid degradation; Steroid biosynthesis; Ubiquinone and other terpenoid-quinone biosynthesis; Oxidative phosphorylation; Arginine biosynthesis; Purine metabolism; Pyrimidine metabolism; Alanine, aspartate and glutamate metabolism; Glycine, serine and threonine metabolism; Monobactam biosynthesis; Cysteine and methionine metabolism; Valine, leucine and isoleucine degradation; Valine, leucine and isoleucine biosynthesis; Lysine biosynthesis; Lysine degradation; Penicillin and cephalosporin biosynthesis; Arginine and proline metabolism; Carbapenem biosynthesis; Histidine metabolism; Tyrosine metabolism; Phenylalanine metabolism; Chlorocyclohexane and chlorobenzene degradation; Benzoate degradation; Fluorobenzoate degradation; Tryptophan metabolism; Phenylalanine, tyrosine and tryptophan biosynthesis; Novobiocin biosynthesis; beta-Alanine metabolism; Taurine and hypotaurine metabolism; Phosphonate and phosphinate metabolism; Selenocompound metabolism; Cyanoamino acid metabolism; D-Amino acid metabolism; Glutathione metabolism; Starch and sucrose metabolism; Other glycan degradation; Amino sugar and nucleotide sugar metabolism; Streptomycin biosynthesis; Polyketide sugar unit biosynthesis; Acarbose and validamycin biosynthesis; Lipopolysaccharide biosynthesis; O-Antigen nucleotide sugar biosynthesis; Exopolysaccharide biosynthesis; Peptidoglycan biosynthesis; Teichoic acid biosynthesis; Glycerolipid metabolism; Inositol phosphate metabolism; Glycerophospholipid metabolism; Ether lipid metabolism; alpha-Linolenic acid metabolism; Sphingolipid metabolism; Pyruvate metabolism; Dioxin degradation; Xylene degradation; Toluene degradation; Polycyclic aromatic hydrocarbon degradation; Chloroalkane and chloroalkene degradation; Naphthalene degradation; Aminobenzoate degradation; Glyoxylate and dicarboxylate metabolism; Nitrotoluene degradation; Propanoate metabolism; Styrene degradation; Butanoate metabolism; C5-Branched dibasic acid metabolism; One carbon pool by folate; Methane metabolism; Carbon fixation in photosynthetic organisms; Thiamine metabolism; Riboflavin metabolism; Vitamin B6 metabolism; Nicotinate and nicotinamide metabolism; Pantothenate and CoA biosynthesis; Biotin metabolism; Lipoic acid metabolism; Folate biosynthesis; Atrazine degradation; Porphyrin metabolism; Terpenoid backbone biosynthesis; Limonene degradation; Carotenoid biosynthesis; Pinene, camphor and geraniol degradation; Sesquiterpenoid and triterpenoid biosynthesis; Nitrogen metabolism; Sulfur metabolism; Caprolactam degradation; Degradation of flavonoids; Biosynthesis of various antibiotics; Biosynthesis of various plant secondary metabolites; Biosynthesis of unsaturated fatty acids
